Lactose/Exchange in Faecalibacterium prausnitzii
Subsystem of Faecalibacterium prausnitzii A2-165 (SysBioChalmers/GEM2CB_model), a genome-scale metabolic model of Faecalibacterium prausnitzii. It holds 1 reaction.

Boundary reactions, boundary, closed by default: Lactose_C12H22O11.